One subsystem of Lactobacillus rhamnosus strain CLS17 (Tjmoutinho/Lactobacillus), a genome-scale metabolic model of Lacticaseibacillus rhamnosus: 15 reactions and 23 genes.
The model file names no subsystems; reactions are grouped by the subsystem or pathway that their identifiers have in BiGG, VMH, KEGG or MetaCyc, so a group may be only a fragment of its pathway.

- UDP-glucose <-> UDP-galactose in the cytosol. UDPglucose 4-epimerase (EC 5.1.3.2), encoded by 47715__SBML_DOTYSBML_DOT__peg_._111 or 47715__SBML_DOTYSBML_DOT__peg_._1402.
- UTP + D-Galactose 1-phosphate <-> PPi + UDP-galactose in the cytosol. UTP:alpha-D-galactose-1-phosphate uridylyltransferase (EC 2.7.7.10), encoded by 47715__SBML_DOTYSBML_DOT__peg_._110.
- H2O + Stachyose -> Galactose + Melitose in the cytosol. a-galactosidase (stachyose) (EC 3.2.1.22), encoded by 47715__SBML_DOTYSBML_DOT__peg_._1745 or 47715__SBML_DOTYSBML_DOT__peg_._2191 or 47715__SBML_DOTYSBML_DOT__peg_._667.
- H2O + Melibiose <-> D-Glucose + Galactose in the cytosol. melibiose galactohydrolase (EC 3.2.1.22), encoded by 47715__SBML_DOTYSBML_DOT__peg_._1745 or 47715__SBML_DOTYSBML_DOT__peg_._2191 or 47715__SBML_DOTYSBML_DOT__peg_._667.
- ATP + Galactose <-> ADP + H+ + D-Galactose 1-phosphate in the cytosol. ATP:D-galactose 1-phosphotransferase (EC 2.7.1.6), encoded by 47715__SBML_DOTYSBML_DOT__peg_._112.
- H2O + Melitose -> Sucrose + Galactose in the cytosol. Raffinose galactohydrolase (EC 3.2.1.22), encoded by 47715__SBML_DOTYSBML_DOT__peg_._1745 or 47715__SBML_DOTYSBML_DOT__peg_._2191 or 47715__SBML_DOTYSBML_DOT__peg_._667.
- H2O + Sucrose -> D-Glucose + D-Fructose in the cytosol. sucrose glucohydrolase (EC 3.2.1.10, 3.2.1.20, 3.2.1.48), encoded by (47715__SBML_DOTYSBML_DOT__peg_._1156 or 47715__SBML_DOTYSBML_DOT__peg_._2211) or (47715__SBML_DOTYSBML_DOT__peg_._2085 or 47715__SBML_DOTYSBML_DOT__peg_._2765).
- H2O + Lactose-6-phosphate -> beta-D-Glucose + 6-Phospho-D-galactose in the cytosol. Lactose 6-phosphate 6-phosphogalactohydrolase (EC 3.2.1.85), encoded by 47715__SBML_DOTYSBML_DOT__peg_._115 or 47715__SBML_DOTYSBML_DOT__peg_._1874.
- 6-Phospho-D-galactose <-> D-Tagatose 6-phosphate in the cytosol. D-Galactose 6-phosphate ketol-isomerase (EC 5.3.1.26), encoded by 47715__SBML_DOTYSBML_DOT__peg_._95 or 47715__SBML_DOTYSBML_DOT__peg_._96.
- UTP + D-Tagatose 6-phosphate <-> UDP + H+ + D-Tagatose 1,6-biphosphate in the cytosol. UTP:D-Tagatose 6-phosphate 1-phosphotransferase (EC 2.7.1.11), encoded by 47715__SBML_DOTYSBML_DOT__peg_._841.
- CTP + D-Tagatose 6-phosphate <-> H+ + CDP + D-Tagatose 1,6-biphosphate in the cytosol. CTP:D-Tagatose 6-phosphate 1-phosphotransferase (EC 2.7.1.11), encoded by 47715__SBML_DOTYSBML_DOT__peg_._841.
- ATP + D-Tagatose 6-phosphate <-> ADP + H+ + D-Tagatose 1,6-biphosphate in the cytosol. ATP:D-tagatose-6-phosphate 1-phosphotransferase (EC 2.7.1.11, 2.7.1.144, 2.7.1.56), encoded by ((47715__SBML_DOTYSBML_DOT__peg_._1857 or 47715__SBML_DOTYSBML_DOT__peg_._1898 or 47715__SBML_DOTYSBML_DOT__peg_._98) and 47715__SBML_DOTYSBML_DOT__peg_._2557) or 47715__SBML_DOTYSBML_DOT__peg_._2543 or 47715__SBML_DOTYSBML_DOT__peg_._841 or 47715__SBML_DOTYSBML_DOT__peg_._112.
- ITP + D-Tagatose 6-phosphate <-> H+ + IDP + D-Tagatose 1,6-biphosphate in the cytosol. ITP:D-Tagatose 6-phosphate 1-phosphotransferase (EC 2.7.1.11), encoded by 47715__SBML_DOTYSBML_DOT__peg_._841.
- D-Tagatose 1,6-biphosphate <-> Glycerone-phosphate + Glyceraldehyde3-phosphate in the cytosol. D-tagatose 1,6-bisphosphate D-glyceraldehyde-3-phosphate-lyase (glycerone-phosphate-forming) (EC 4.1.2.40), encoded by 47715__SBML_DOTYSBML_DOT__peg_._2598 or 47715__SBML_DOTYSBML_DOT__peg_._97.
- H2O + Manninotriose -> Galactose + Melibiose in the cytosol. rxn03838 (EC 3.2.1.22), encoded by 47715__SBML_DOTYSBML_DOT__peg_._1745 or 47715__SBML_DOTYSBML_DOT__peg_._2191 or 47715__SBML_DOTYSBML_DOT__peg_._667.

Genes: 47715__SBML_DOTYSBML_DOT__peg_._841, 47715__SBML_DOTYSBML_DOT__peg_._1857, 47715__SBML_DOTYSBML_DOT__peg_._1898, 47715__SBML_DOTYSBML_DOT__peg_._98, 47715__SBML_DOTYSBML_DOT__peg_._2557, 47715__SBML_DOTYSBML_DOT__peg_._2543, 47715__SBML_DOTYSBML_DOT__peg_._112, 47715__SBML_DOTYSBML_DOT__peg_._111, 47715__SBML_DOTYSBML_DOT__peg_._1402, 47715__SBML_DOTYSBML_DOT__peg_._2598, 47715__SBML_DOTYSBML_DOT__peg_._97, 47715__SBML_DOTYSBML_DOT__peg_._1156, 47715__SBML_DOTYSBML_DOT__peg_._2211, 47715__SBML_DOTYSBML_DOT__peg_._2085, 47715__SBML_DOTYSBML_DOT__peg_._2765, 47715__SBML_DOTYSBML_DOT__peg_._95, 47715__SBML_DOTYSBML_DOT__peg_._96, 47715__SBML_DOTYSBML_DOT__peg_._1745, 47715__SBML_DOTYSBML_DOT__peg_._2191, 47715__SBML_DOTYSBML_DOT__peg_._667, 47715__SBML_DOTYSBML_DOT__peg_._110, 47715__SBML_DOTYSBML_DOT__peg_._115, 47715__SBML_DOTYSBML_DOT__peg_._1874

Subsystem: Galactose metabolism